One subsystem of iJO1366_ENGINEERED (hscotthinton/COBRApy-based_Metabolic_Modeling_Course), a genome-scale metabolic model of Escherichia coli str. K-12 substr. MG1655: 13 reactions and 25 genes.

1. alanyl aminopeptidase (cys-gly), EC 3.4.11.1, 3.4.11.2, 3.4.11.23
   Cys-Gly + H2O => L-Cysteine + Glycine  (cytoplasm)
   Genes: pepD [b0237] or pepN [b0932] or pepA [b4260] or pepB [b2523]

2. Cysteine Desulfhydrase, EC 4.4.1.1, 4.4.1.28, 4.4.1.8
   H2O + L-Cysteine => Ammonium + Pyruvate + Hydrogen sulfide  (cytoplasm)
   Genes: tnaA [b3708] or metC [b3008]

3. cysteine synthase, EC 2.5.1.47, 2.5.1.65
   O-Acetyl-L-serine + Hydrogen sulfide => H+ + L-Cysteine + Acetate  (cytoplasm)
   Genes: cysK [b2414] or cysM [b2421]

4. D-cysteine desulfhydrase, EC 4.4.1.15
   D-Cysteine + H2O => Ammonium + Hydrogen sulfide + Pyruvate  (cytoplasm)
   Genes: dcyD [b1919]

5. L-cysteine sulfinic acid desulfurase, EC 4.1.1.12, 4.4.1.1
   3-Sulfino-L-alanine + 2 H+ => L-Alanine + sulfur dioxide  (cytoplasm)
   Genes: csdA [b2810]

6. 3-mercaptopyruvate sulfurtransferase, EC 2.8.1.2
   Mercaptopyruvate + Hydrogen cyanide => H+ + Thiocyanate + Pyruvate  (cytoplasm)
   Genes: sseA [b2521]

7. Sulfate adenyltransferase, EC 2.7.7.4
   GTP + H2O + Sulfate + ATP => Phosphate + GDP + Adenosine 5'-phosphosulfate + Diphosphate  (cytoplasm)
   Genes: cysN [b2751] and cysD [b2752]

8. adenylyl-sulfate kinase, EC 2.7.1.25
   Adenosine 5'-phosphosulfate + ATP => ADP + 3'-Phosphoadenylyl sulfate + H+  (cytoplasm)
   Genes: cysC [b2750]

9. phosphoadenylyl-sulfate reductase (thioredoxin), EC 1.8.4.8
   3'-Phosphoadenylyl sulfate + Reduced thioredoxin => Adenosine 3',5'-bisphosphate + 2 H+ + Oxidized thioredoxin + Sulfite  (cytoplasm)
   Genes: (cysH [b2762] and trxC [b2582]) or (cysH [b2762] and trxA [b3781])

10. 3',5'-bisphosphate nucleotidase, EC 3.1.3.7, 3.1.3.97
   H2O + Adenosine 3',5'-bisphosphate => Phosphate + AMP  (cytoplasm)
   Genes: cysQ [b4214]

11. sulfite reductase (NADPH2)
   3 NADPH + Sulfite + 5 H+ => Hydrogen sulfide + 3 H2O + 3 NADP+  (cytoplasm)
   Genes: cysI [b2763] and cysJ [b2764]

12. phosphoadenylyl-sulfate reductase (glutaredoxin), EC 1.8.4.8
   3'-Phosphoadenylyl sulfate + glutaredoxin (reduced) => Adenosine 3',5'-bisphosphate + 2 H+ + Sulfite + glutaredoxin (oxidized)  (cytoplasm)
   Genes: (cysH [b2762] and grxA [b0849]) or (cysH [b2762] and grxB [b1064]) or (cysH [b2762] and grxD [b1654]) or (cysH [b2762] and grxC [b3610])

13. serine O-acetyltransferase, EC 2.3.1.30
   L-Serine + Acetyl-CoA <=> O-Acetyl-L-serine + CoA  (cytoplasm)
   Genes: cysE [b3607]

Genes: cysC, pepD, pepN, pepA, pepB, cysQ, dcyD, tnaA, metC, cysK, cysM, csdA, sseA, cysH, trxC, trxA, grxA, grxB, grxD, grxC, cysN, cysD, cysE, cysI, cysJ

Subsystem: Cysteine Metabolism